Model Exported from COBRA Toolbox (emilpaulitz/PCM): MetaCyc:stachyose degradation
Organism: an organism or community that the file does not name
10 reactions and 1 gene.

1. UTP:alpha-D-galactose-1-phosphate uridylyltransferase (R00502)
   Uridine triphosphate + alpha-D-Galactose 1-phosphate -> Diphosphate, Pyrophosphate + UDP-alpha-D-galactose + H+, proton  (chloroplast)
   Note: Evidence and GPR from Uniprot or BRENDA

2. UTP:alpha-D-galactose-1-phosphate uridylyltransferase (reversible) (R00502_REV)
   Diphosphate, Pyrophosphate + UDP-alpha-D-galactose + H+, proton -> Uridine triphosphate + alpha-D-Galactose 1-phosphate  (chloroplast)
   Note: Evidence and GPR from Uniprot or BRENDA

3. UDPG pyrophosphorylase (UGPase_h), EC 2.7.7.9
   Uridine triphosphate + H+, proton + Glucose 1-phosphate -> Diphosphate, Pyrophosphate + UDP-Glucose  (chloroplast)
   Genes: ATShahdara_3G51700
   KEGG R00289

4. UDPG pyrophosphorylase (reversible) (UGPase_h_REV), EC 2.7.7.9
   Diphosphate, Pyrophosphate + UDP-Glucose -> Uridine triphosphate + H+, proton + Glucose 1-phosphate  (chloroplast)
   Genes: ATShahdara_3G51700
   KEGG R00289

5. UDP-glucose:alpha-D-galactose-1-phosphate uridylyltransferase (reversible) (R00955_REV)
   UDP-alpha-D-galactose + 2 H+, proton + Glucose 1-phosphate -> UDP-Glucose + alpha-D-Galactose 1-phosphate  (chloroplast)
   Note: Evidence and GPR from Uniprot or BRENDA

6. UDP-glucose:alpha-D-galactose-1-phosphate uridylyltransferase (R00955)
   UDP-Glucose + alpha-D-Galactose 1-phosphate -> UDP-alpha-D-galactose + 2 H+, proton + Glucose 1-phosphate  (chloroplast)
   Note: Evidence and GPR from Uniprot or BRENDA

7. UDPG epimerase (reversible) (UGE_h_REV), EC 5.1.3.2
   UDP-alpha-D-galactose -> UDP-Glucose  (chloroplast)
   KEGG R00291

8. UDPG epimerase (UGE_h), EC 5.1.3.2
   UDP-Glucose -> UDP-alpha-D-galactose  (chloroplast)
   KEGG R00291

9. ATP:alpha-D-galactose 1-phosphotransferase (R01092)
   Adenosine 5-triphosphate + H+, proton + alpha-D-Galactose -> Adenosine 5-diphosphate + alpha-D-Galactose 1-phosphate  (chloroplast)
   Note: Evidence and GPR from Uniprot or BRENDA

10. ATP:alpha-D-galactose 1-phosphotransferase (reversible) (R01092_REV)
   Adenosine 5-diphosphate + alpha-D-Galactose 1-phosphate -> Adenosine 5-triphosphate + H+, proton + alpha-D-Galactose  (chloroplast)
   Note: Evidence and GPR from Uniprot or BRENDA